Fatty acid biosynthesis - Bacillus velezensis UCMB5113
KEGG pathway bamn00061
Organism: Bacillus velezensis UCMB5113 (Prokaryotes > Bacteria > Bacilli > Bacillus)
Derived from the reference map by orthology, which does not show that the pathway is active here.
Class: Metabolism > Lipid metabolism

Fatty acid biosynthesis, elongation (module M00083, complete in this genome):
(1) Acetyl-[acyl-carrier protein] + Malonyl-[acyl-carrier protein] => Acetoacetyl-[acp]. Acetyl-[acyl-carrier protein] + Malonyl-[acyl-carrier protein] <=> Acetoacetyl-[acp] + CO2 + Acyl-carrier protein (R04355, EC 2.3.1.179). Catalysed by 3-oxoacyl-[acyl-carrier-protein] synthase II: BASU_0549, BASU_0670, BASU_0671, fabF (BASU_1073).
(2) Acetoacetyl-[acp] <=> (3R)-3-Hydroxybutanoyl-[acyl-carrier protein]. (3R)-3-Hydroxybutanoyl-[acyl-carrier protein] + NADP+ <=> Acetoacetyl-[acp] + NADPH + H+ (R04533, EC 1.1.1.100). Catalysed by 3-oxoacyl-[acyl-carrier protein] reductase: BASU_0672, fabG (BASU_1530), ymfI (BASU_1628), BASU_2130, ytkK (BASU_2583).
(3) (3R)-3-Hydroxybutanoyl-[acyl-carrier protein] <=> But-2-enoyl-[acyl-carrier protein]. (3R)-3-Hydroxybutanoyl-[acyl-carrier protein] <=> But-2-enoyl-[acyl-carrier protein] + H2O (R04428, EC 4.2.1.59). Catalysed by 3-hydroxyacyl-[acyl-carrier-protein] dehydratase: BASU_0669, fabZ (BASU_3268).
(4) But-2-enoyl-[acyl-carrier protein] <=> Butyryl-[acp]. Butyryl-[acp] + NAD+ <=> But-2-enoyl-[acyl-carrier protein] + NADH + H+ (R04429, EC 1.3.1.9). Catalysed by enoyl-[acyl-carrier protein] reductase I: fabI (BASU_1112). Alternatively: Butyryl-[acp] + NADP+ <=> But-2-enoyl-[acyl-carrier protein] + NADPH + H+ (R04430, EC 1.3.1.10, 1.3.1.104). Catalysed by enoyl-[acyl-carrier protein] reductase I: fabI; enoyl-[acyl-carrier protein] reductase III: fabL (BASU_0823).
(5) Butyryl-[acp] + Malonyl-[acyl-carrier protein] => 3-Oxohexanoyl-[acp]. Butyryl-[acp] + Malonyl-[acyl-carrier protein] <=> 3-Oxohexanoyl-[acp] + CO2 + Acyl-carrier protein (R04952, EC 2.3.1.179). Catalysed by 3-oxoacyl-[acyl-carrier-protein] synthase II: BASU_0549, BASU_0670, BASU_0671, fabF.
(6) 3-Oxohexanoyl-[acp] <=> (3R)-3-Hydroxyhexanoyl-[acyl-carrier protein]. (3R)-3-Hydroxyhexanoyl-[acyl-carrier protein] + NADP+ <=> 3-Oxohexanoyl-[acp] + NADPH + H+ (R04953, EC 1.1.1.100). Catalysed by 3-oxoacyl-[acyl-carrier protein] reductase: BASU_0672, fabG, ymfI, BASU_2130, ytkK.
(7) (3R)-3-Hydroxyhexanoyl-[acyl-carrier protein] <=> trans-Hex-2-enoyl-[acp]. (3R)-3-Hydroxyhexanoyl-[acyl-carrier protein] <=> trans-Hex-2-enoyl-[acp] + H2O (R04954, EC 4.2.1.59). Catalysed by 3-hydroxyacyl-[acyl-carrier-protein] dehydratase: BASU_0669, fabZ.
(8) trans-Hex-2-enoyl-[acp] <=> Hexanoyl-[acp]. Hexanoyl-[acp] + NAD+ <=> trans-Hex-2-enoyl-[acp] + NADH + H+ (R04955, EC 1.3.1.9). Catalysed by enoyl-[acyl-carrier protein] reductase I: fabI. Alternatively: Hexanoyl-[acp] + NADP+ <=> trans-Hex-2-enoyl-[acp] + NADPH + H+ (R04956, EC 1.3.1.10, 1.3.1.104). Catalysed by enoyl-[acyl-carrier protein] reductase I: fabI; enoyl-[acyl-carrier protein] reductase III: fabL.
(9) Hexanoyl-[acp] + Malonyl-[acyl-carrier protein] => 3-Oxooctanoyl-[acp]. Hexanoyl-[acp] + Malonyl-[acyl-carrier protein] <=> 3-Oxooctanoyl-[acp] + CO2 + Acyl-carrier protein (R04957, EC 2.3.1.179). Catalysed by 3-oxoacyl-[acyl-carrier-protein] synthase II: BASU_0549, BASU_0670, BASU_0671, fabF.
(10) 3-Oxooctanoyl-[acp] <=> (3R)-3-Hydroxyoctanoyl-[acyl-carrier protein]. (3R)-3-Hydroxyoctanoyl-[acyl-carrier protein] + NADP+ <=> 3-Oxooctanoyl-[acp] + NADPH + H+ (R04536, EC 1.1.1.100). Catalysed by 3-oxoacyl-[acyl-carrier protein] reductase: BASU_0672, fabG, ymfI, BASU_2130, ytkK.
(11) (3R)-3-Hydroxyoctanoyl-[acyl-carrier protein] <=> trans-Oct-2-enoyl-[acp]. (3R)-3-Hydroxyoctanoyl-[acyl-carrier protein] <=> trans-Oct-2-enoyl-[acp] + H2O (R04537, EC 4.2.1.59). Catalysed by 3-hydroxyacyl-[acyl-carrier-protein] dehydratase: BASU_0669, fabZ.
(12) trans-Oct-2-enoyl-[acp] <=> Octanoyl-[acp]. Octanoyl-[acp] + NAD+ <=> trans-Oct-2-enoyl-[acp] + NADH + H+ (R04958, EC 1.3.1.9). Catalysed by enoyl-[acyl-carrier protein] reductase I: fabI. Alternatively: Octanoyl-[acp] + NADP+ <=> trans-Oct-2-enoyl-[acp] + NADPH + H+ (R04959, EC 1.3.1.10, 1.3.1.104). Catalysed by enoyl-[acyl-carrier protein] reductase I: fabI; enoyl-[acyl-carrier protein] reductase III: fabL.
(13) Octanoyl-[acp] + Malonyl-[acyl-carrier protein] => 3-Oxodecanoyl-[acp]. Octanoyl-[acp] + Malonyl-[acyl-carrier protein] <=> 3-Oxodecanoyl-[acp] + CO2 + Acyl-carrier protein (R04960, EC 2.3.1.179). Catalysed by 3-oxoacyl-[acyl-carrier-protein] synthase II: BASU_0549, BASU_0670, BASU_0671, fabF.
(14) 3-Oxodecanoyl-[acp] <=> (3R)-3-Hydroxydecanoyl-[acyl-carrier protein]. (3R)-3-Hydroxydecanoyl-[acyl-carrier protein] + NADP+ <=> 3-Oxodecanoyl-[acp] + NADPH (R04534, EC 1.1.1.100). Catalysed by 3-oxoacyl-[acyl-carrier protein] reductase: BASU_0672, fabG, ymfI, BASU_2130, ytkK.
(15) (3R)-3-Hydroxydecanoyl-[acyl-carrier protein] <=> trans-Dec-2-enoyl-[acp]. (3R)-3-Hydroxydecanoyl-[acyl-carrier protein] <=> trans-Dec-2-enoyl-[acp] + H2O (R04535, EC 4.2.1.59). Catalysed by 3-hydroxyacyl-[acyl-carrier-protein] dehydratase: BASU_0669, fabZ.
(16) trans-Dec-2-enoyl-[acp] <=> Decanoyl-[acp]. Decanoyl-[acp] + NAD+ <=> trans-Dec-2-enoyl-[acp] + NADH + H+ (R04961, EC 1.3.1.9). Catalysed by enoyl-[acyl-carrier protein] reductase I: fabI. Alternatively: Decanoyl-[acp] + NADP+ <=> trans-Dec-2-enoyl-[acp] + NADPH + H+ (R04962, EC 1.3.1.10, 1.3.1.104). Catalysed by enoyl-[acyl-carrier protein] reductase I: fabI; enoyl-[acyl-carrier protein] reductase III: fabL.
(17) Decanoyl-[acp] + Malonyl-[acyl-carrier protein] => 3-Oxododecanoyl-[acp]. Decanoyl-[acp] + Malonyl-[acyl-carrier protein] <=> 3-Oxododecanoyl-[acp] + CO2 + Acyl-carrier protein (R04963, EC 2.3.1.179). Catalysed by 3-oxoacyl-[acyl-carrier-protein] synthase II: BASU_0549, BASU_0670, BASU_0671, fabF.
(18) 3-Oxododecanoyl-[acp] <=> (3R)-3-Hydroxydodecanoyl-[acyl-carrier protein]. (3R)-3-Hydroxydodecanoyl-[acyl-carrier protein] + NADP+ <=> 3-Oxododecanoyl-[acp] + NADPH + H+ (R04964, EC 1.1.1.100). Catalysed by 3-oxoacyl-[acyl-carrier protein] reductase: BASU_0672, fabG, ymfI, BASU_2130, ytkK.
(19) (3R)-3-Hydroxydodecanoyl-[acyl-carrier protein] <=> trans-Dodec-2-enoyl-[acp]. (3R)-3-Hydroxydodecanoyl-[acyl-carrier protein] <=> trans-Dodec-2-enoyl-[acp] + H2O (R04965, EC 4.2.1.59). Catalysed by 3-hydroxyacyl-[acyl-carrier-protein] dehydratase: BASU_0669, fabZ.
(20) trans-Dodec-2-enoyl-[acp] <=> Dodecanoyl-[acyl-carrier protein]. Dodecanoyl-[acyl-carrier protein] + NAD+ <=> trans-Dodec-2-enoyl-[acp] + NADH + H+ (R04724, EC 1.3.1.9). Catalysed by enoyl-[acyl-carrier protein] reductase I: fabI. Alternatively: Dodecanoyl-[acyl-carrier protein] + NADP+ <=> trans-Dodec-2-enoyl-[acp] + NADPH + H+ (R04725, EC 1.3.1.10, 1.3.1.104). Catalysed by enoyl-[acyl-carrier protein] reductase I: fabI; enoyl-[acyl-carrier protein] reductase III: fabL.
(21) Dodecanoyl-[acyl-carrier protein] + Malonyl-[acyl-carrier protein] => 3-Oxotetradecanoyl-[acp]. Dodecanoyl-[acyl-carrier protein] + Malonyl-[acyl-carrier protein] <=> 3-Oxotetradecanoyl-[acp] + CO2 + Acyl-carrier protein (R04726, EC 2.3.1.179). Catalysed by 3-oxoacyl-[acyl-carrier-protein] synthase II: BASU_0549, BASU_0670, BASU_0671, fabF.
(22) 3-Oxotetradecanoyl-[acp] <=> (3R)-3-Hydroxytetradecanoyl-[acyl-carrier protein]. (3R)-3-Hydroxytetradecanoyl-[acyl-carrier protein] + NADP+ <=> 3-Oxotetradecanoyl-[acp] + NADPH + H+ (R04566, EC 1.1.1.100). Catalysed by 3-oxoacyl-[acyl-carrier protein] reductase: BASU_0672, fabG, ymfI, BASU_2130, ytkK.
(23) (3R)-3-Hydroxytetradecanoyl-[acyl-carrier protein] <=> trans-Tetradec-2-enoyl-[acp]. (3R)-3-Hydroxytetradecanoyl-[acyl-carrier protein] <=> trans-Tetradec-2-enoyl-[acp] + H2O (R04568, EC 4.2.1.59). Catalysed by 3-hydroxyacyl-[acyl-carrier-protein] dehydratase: BASU_0669, fabZ.
(24) trans-Tetradec-2-enoyl-[acp] <=> Tetradecanoyl-[acp]. Tetradecanoyl-[acp] + NAD+ <=> trans-Tetradec-2-enoyl-[acp] + NADH + H+ (R04966, EC 1.3.1.9). Catalysed by enoyl-[acyl-carrier protein] reductase I: fabI. Alternatively: Tetradecanoyl-[acp] + NADP+ <=> trans-Tetradec-2-enoyl-[acp] + NADPH + H+ (R04967, EC 1.3.1.10, 1.3.1.104). Catalysed by enoyl-[acyl-carrier protein] reductase I: fabI; enoyl-[acyl-carrier protein] reductase III: fabL.
(25) Tetradecanoyl-[acp] + Malonyl-[acyl-carrier protein] => 3-Oxohexadecanoyl-[acp]. Tetradecanoyl-[acp] + Malonyl-[acyl-carrier protein] <=> 3-Oxohexadecanoyl-[acp] + CO2 + Acyl-carrier protein (R04968, EC 2.3.1.179). Catalysed by 3-oxoacyl-[acyl-carrier-protein] synthase II: BASU_0549, BASU_0670, BASU_0671, fabF.
(26) 3-Oxohexadecanoyl-[acp] <=> (3R)-3-Hydroxypalmitoyl-[acyl-carrier protein]. (3R)-3-Hydroxypalmitoyl-[acyl-carrier protein] + NADP+ <=> 3-Oxohexadecanoyl-[acp] + NADPH + H+ (R04543, EC 1.1.1.100). Catalysed by 3-oxoacyl-[acyl-carrier protein] reductase: BASU_0672, fabG, ymfI, BASU_2130, ytkK.
(27) (3R)-3-Hydroxypalmitoyl-[acyl-carrier protein] <=> trans-Hexadec-2-enoyl-[acp]. (3R)-3-Hydroxypalmitoyl-[acyl-carrier protein] <=> trans-Hexadec-2-enoyl-[acp] + H2O (R04544, EC 4.2.1.59). Catalysed by 3-hydroxyacyl-[acyl-carrier-protein] dehydratase: BASU_0669, fabZ.
(28) trans-Hexadec-2-enoyl-[acp] <=> Hexadecanoyl-[acp]. Hexadecanoyl-[acp] + NAD+ <=> trans-Hexadec-2-enoyl-[acp] + NADH + H+ (R04969, EC 1.3.1.9). Catalysed by enoyl-[acyl-carrier protein] reductase I: fabI. Alternatively: Hexadecanoyl-[acp] + NADP+ <=> trans-Hexadec-2-enoyl-[acp] + NADPH + H+ (R04970, EC 1.3.1.10, 1.3.1.104). Catalysed by enoyl-[acyl-carrier protein] reductase I: fabI; enoyl-[acyl-carrier protein] reductase III: fabL.

Fatty acid biosynthesis, initiation (module M00082, complete in this genome):
(1) Acetyl-CoA <=> Malonyl-CoA. ATP + Acetyl-CoA + HCO3- <=> ADP + Orthophosphate + Malonyl-CoA (R00742, EC 6.4.1.2). Catalysed by acetyl-CoA carboxylase, biotin carboxylase subunit: yngHA (BASU_1792), accC (BASU_2192); acetyl-CoA carboxylase carboxyl transferase subunit alpha: accA (BASU_2572); acetyl-CoA carboxylase carboxyl transferase subunit beta: accD (BASU_2573); acetyl-CoA carboxylase biotin carboxyl carrier protein: yngHB (BASU_1791), accB (BASU_2193).
(2) Malonyl-CoA => Malonyl-[acyl-carrier protein]. Malonyl-CoA + Acyl-carrier protein <=> CoA + Malonyl-[acyl-carrier protein] (R01626, EC 2.3.1.39). Catalysed by [acyl-carrier-protein] S-malonyltransferase: fabD (BASU_1529), bmyD (BASU_1774).
(3) From the substrate of step 1: Acetyl-CoA => Acetyl-[acyl-carrier protein]. Reaction R01624. No gene is listed for this step.
(4) Acetyl-[acyl-carrier protein] + Malonyl-[acyl-carrier protein] => Acetoacetyl-[acp]. Reaction R04355 (BASU_0549, BASU_0670, BASU_0671, fabF), as in step 1 of module M00083.
- Alternative to steps 3-4: Acetyl-CoA + Malonyl-[acyl-carrier protein] => Acetoacetyl-[acp]. Acetyl-CoA + Malonyl-[acyl-carrier protein] <=> Acetoacetyl-[acp] + CoA + CO2 (R10707, EC 2.3.1.180). Catalysed by 3-oxoacyl-[acyl-carrier-protein] synthase III: fabHB (BASU_0979), fabHA (BASU_1072).

Further reactions:
- Hexadecanoic acid => Palmitoyl-CoA. ATP + Hexadecanoic acid + CoA <=> AMP + Palmitoyl-CoA + Diphosphate (R01280, EC 6.2.1.3). Catalysed by long-chain-fatty-acid---CoA ligase: lcfB (BASU_0986), lcfA (BASU_2505).
- Acyl-[acyl-carrier protein] + Malonyl-[acyl-carrier protein] => 3-Oxoacyl-[acyl-carrier protein]. Acyl-[acyl-carrier protein] + Malonyl-[acyl-carrier protein] <=> 3-Oxoacyl-[acyl-carrier protein] + CO2 + Acyl-carrier protein (R02768, EC 2.3.1.179). Catalysed by 3-oxoacyl-[acyl-carrier-protein] synthase II: BASU_0549, BASU_0670, BASU_0671, fabF.
- 3-Oxoacyl-[acyl-carrier protein] <=> (3R)-3-Hydroxyacyl-[acyl-carrier protein]. (3R)-3-Hydroxyacyl-[acyl-carrier protein] + NADP+ <=> 3-Oxoacyl-[acyl-carrier protein] + NADPH + H+ (R02767, EC 1.1.1.100). Catalysed by 3-oxoacyl-[acyl-carrier protein] reductase: BASU_0672, fabG, ymfI, BASU_2130, ytkK.
- (3R)-3-Hydroxyacyl-[acyl-carrier protein] <=> trans-2,3-Dehydroacyl-[acyl-carrier protein]. (3R)-3-Hydroxyacyl-[acyl-carrier protein] <=> trans-2,3-Dehydroacyl-[acyl-carrier protein] + H2O (R10208, EC 4.2.1.59). Catalysed by 3-hydroxyacyl-[acyl-carrier-protein] dehydratase: BASU_0669, fabZ.
- trans-2,3-Dehydroacyl-[acyl-carrier protein] <=> Acyl-[acyl-carrier protein]. Acyl-[acyl-carrier protein] + NAD+ <=> trans-2,3-Dehydroacyl-[acyl-carrier protein] + NADH + H+ (R01403, EC 1.3.1.9). Catalysed by enoyl-[acyl-carrier protein] reductase I: fabI.
- trans-2,3-Dehydroacyl-[acyl-carrier protein] <=> Acyl-[acyl-carrier protein]. Acyl-[acyl-carrier protein] + NADP+ <=> trans-2,3-Dehydroacyl-[acyl-carrier protein] + NADPH + H+ (R01404, EC 1.3.1.10, 1.3.1.104). Catalysed by enoyl-[acyl-carrier protein] reductase I: fabI; enoyl-[acyl-carrier protein] reductase III: fabL.
- Hexadecanoyl-[acp] + Malonyl-[acyl-carrier protein] => 3-Oxostearoyl-[acp]. Hexadecanoyl-[acp] + Malonyl-[acyl-carrier protein] <=> 3-Oxostearoyl-[acp] + Acyl-carrier protein + CO2 (R07762, EC 2.3.1.179). Catalysed by 3-oxoacyl-[acyl-carrier-protein] synthase II: BASU_0549, BASU_0670, BASU_0671, fabF.
- 3-Oxostearoyl-[acp] <=> (3R)-3-Hydroxyoctadecanoyl-[acyl-carrier protein]. 3-Oxostearoyl-[acp] + NADPH + H+ <=> (3R)-3-Hydroxyoctadecanoyl-[acyl-carrier protein] + NADP+ (R07763, EC 1.1.1.100). Catalysed by 3-oxoacyl-[acyl-carrier protein] reductase: BASU_0672, fabG, ymfI, BASU_2130, ytkK.
- (3R)-3-Hydroxyoctadecanoyl-[acyl-carrier protein] <=> (2E)-Octadecenoyl-[acp]. (3R)-3-Hydroxyoctadecanoyl-[acyl-carrier protein] <=> (2E)-Octadecenoyl-[acp] + H2O (R07764, EC 2.3.1.-, 4.2.1.-). Catalysed by 3-hydroxyacyl-[acyl-carrier-protein] dehydratase: BASU_0669, fabZ.
- (2E)-Octadecenoyl-[acp] <=> Octadecanoyl-[acyl-carrier protein]. (2E)-Octadecenoyl-[acp] + NADH + H+ <=> Octadecanoyl-[acyl-carrier protein] + NAD+ (R07765, EC 1.3.1.9). Catalysed by enoyl-[acyl-carrier protein] reductase I: fabI.
- Long-chain fatty acid => Long-chain acyl-CoA. ATP + Long-chain fatty acid + CoA <=> AMP + Diphosphate + Long-chain acyl-CoA (R00390, EC 6.2.1.3). Catalysed by long-chain-fatty-acid---CoA ligase: lcfB, lcfA.

Other genes on the map:
- BASU_0668: Putative polyketide-8 synthase acyl carrier protein, phosphopantetheine-binding [K02078]
- acpA (BASU_1531): acyl carrier protein [K02078]
- dfnX (BASU_2132): DfnX [K02078]

Modules complete in this genome:
- beta-Oxidation, acyl-CoA synthesis (M00086)
- Fatty acid biosynthesis, initiation (M00082)
- Fatty acid biosynthesis, elongation (M00083)
